One subsystem of test_dfba_model (Halo-GEM), a genome-scale metabolic model of an organism that the file does not name: 4 reactions and 4 genes.

- H2O + GlcNAc-1,6-anhMurNAc-L-Ala-gamma-D-Glu-DAP-D-Ala + 0.000541664 prot_TD01GL003064 => N-acetyl-beta-D-glucosamine-1,6-anhydro-N-acetyl-beta-D-muramate + L-alanyl-gamma-D-glutamyl-meso-2,6-diaminopimeloyl-D-alanine in the cytosol. 1,6-anhydro-N-acetylmuramoyl-L-alanine amidase (No1) (EC 3.5.1.28), encoded by TD01GL003064.
- H2O + N-acetyl-beta-D-glucosamine-1,6-anhydro-N-acetyl-beta-D-muramate + 5.53664e-08 prot_TD01GL001680 => 1,6-anhydro-N-acetyl-beta-muramate + N-acetyl-beta-D-glucosamine in the cytosol. beta-N-acetylhexosaminidase;glcNAc-1,6-anhMurNAcaminidase (No1) (EC 3.2.1.52), encoded by TD01GL001680.
- ATP + H2O + 1,6-anhydro-N-acetyl-beta-muramate + 9.0992e-06 prot_TD01GL000389 => ADP + N-acetyl-D-muramate 6-phosphate + H+ in the cytosol. anhydro-N-acetylmuramic acid kinase (No1) (EC 2.7.1.170), encoded by TD01GL000389.
- ATP + L-alanyl-gamma-D-glutamyl-meso-diaminopimelate + UDP-N-acetyl-alpha-D-muramate + 6.5257e-06 prot_TD01GL001553 => ADP + H+ + phosphate + UDP-N-acetyl-alpha-D-muramoyl-L-alanyl-gamma-D-glutamyl-meso-2,6-diaminopimelate in the cytosol. UDP-N-acetylmuramate--L-alanyl-gamma-D-glutamyl-meso-2,6-diaminoheptandioate ligase;UDP-N-acetylmuramate:L-alanyl-gamma-D-glutamyl-meso-diaminopimelate ligase (No1) (EC 6.3.2.45), encoded by TD01GL001553.

Genes: TD01GL003064, TD01GL001553, TD01GL001680, TD01GL000389

Subsystem: anhydromuropeptides recycling I;anhydromuropeptides recycling II